Glycerophospholipid metabolism in Yersinia pestis CO92
Subsystem of Yersinia pestis CO92 (ModelSEED/ProjectNotebooks), a genome-scale metabolic model of Yersinia pestis CO92. It holds 5 reactions and 7 genes.
The model file names no subsystems; reactions are grouped by the subsystem or pathway that their identifiers have in BiGG, VMH, KEGG or MetaCyc, so a group may be only a fragment of its pathway.

1. sn-Glycero-3-phosphocholine glycerophosphohydrolase, EC 3.1.4.2, 3.1.4.46
   H2O + Glycerophosphocholine <=> Choline + Glycerol-3-phosphate  (cytosol)
   Genes: peg_3791 or peg_3755

2. sn-Glycero-3-phosphoethanolamine glycerophosphohydrolase, EC 3.1.4.2, 3.1.4.46
   H2O + Glycerophosphoethanolamine <=> Aminoethanol + Glycerol-3-phosphate  (cytosol)
   Genes: peg_3791 or peg_3755

3. sn-Glycerol-3-phosphate:NADP+ 2-oxidoreductase, EC 1.1.1.94
   NADP + Glycerol-3-phosphate <=> NADPH + Glycerone-phosphate + H+  (cytosol)
   Genes: peg_248

4. sn-Glycerol-3-phosphate:NAD+ 2-oxidoreductase, EC 1.1.1.8, 1.1.1.94
   NAD + Glycerol-3-phosphate <=> NADH + Glycerone-phosphate + H+  (cytosol)
   Genes: peg_248

5. sn-Glycerol-3-phosphate:(acceptor) 2-oxidoreductase, EC 1.1.5.3, 1.1.99.5
   FAD + Glycerol-3-phosphate <=> Glycerone-phosphate + FADH2  (cytosol)
   Genes: peg_3894 or peg_3790 or peg_3788 or peg_3789

Genes: peg_3791, peg_3755, peg_248, peg_3894, peg_3790, peg_3788, peg_3789